A KEGG organism pathway
Organism: Atlantibacter subterraneus (Prokaryotes > Bacteria > Enterobacteria > Atlantibacter) (part 4 of 9)
The steps and any description are KEGG's general ones. This genome's genes are matched to them by orthology.

[Reaction sequence 35]
Step 4: Adenosine <=> Inosine. Adenosine + H2O <=> Inosine + Ammonia (R01560, EC 3.5.4.4). Catalysed by adenosine deaminase: add (NLZ15_11710); purine-nucleoside/S-methyl-5'-thioadenosine phosphorylase / adenosine deaminase: yfiH (NLZ15_05435).
Step 5: Inosine <=> Hypoxanthine. Inosine + Orthophosphate <=> Hypoxanthine + alpha-D-Ribose 1-phosphate (R01863, EC 2.4.2.1). Catalysed by purine-nucleoside phosphorylase: xapA (NLZ15_15835); purine-nucleoside phosphorylase: deoD (NLZ15_19070); purine-nucleoside/S-methyl-5'-thioadenosine phosphorylase / adenosine deaminase: yfiH; purine/pyrimidine-nucleoside phosphorylase: ppnP (NLZ15_16810).
Step 6: Hypoxanthine <=> Xanthine. Hypoxanthine + NAD+ + H2O <=> Xanthine + NADH + H+ (R01768, EC 1.17.1.4). Catalysed by xanthine dehydrogenase molybdenum-binding subunit: xdhA (NLZ15_03890); xanthine dehydrogenase YagR molybdenum-binding subunit: NLZ15_11095; xanthine dehydrogenase YagS FAD-binding subunit: NLZ15_11090; xanthine dehydrogenase FAD-binding subunit: xdhB (NLZ15_03885); xanthine dehydrogenase iron-sulfur-binding subunit: xdhC (NLZ15_03880); xanthine dehydrogenase YagT iron-sulfur-binding subunit: paoA (NLZ15_11085).
Step 7: Xanthine <=> Urate. Xanthine + NAD+ + H2O <=> Urate + NADH + H+ (R02103, EC 1.17.1.4). Catalysed by xanthine dehydrogenase molybdenum-binding subunit: xdhA; xanthine dehydrogenase YagR molybdenum-binding subunit: NLZ15_11095; xanthine dehydrogenase YagS FAD-binding subunit: NLZ15_11090; xanthine dehydrogenase FAD-binding subunit: xdhB; xanthine dehydrogenase iron-sulfur-binding subunit: xdhC; xanthine dehydrogenase YagT iron-sulfur-binding subunit: paoA.

[Reaction sequence 36]
Step 1: L-Glutamate <=> N-Acetyl-L-glutamate. Acetyl-CoA + L-Glutamate <=> CoA + N-Acetyl-L-glutamate (R00259, EC 2.3.1.1). Catalysed by amino-acid N-acetyltransferase: argA (NLZ15_04080).
Step 2: N-Acetyl-L-glutamate <=> N-Acetyl-L-glutamate 5-phosphate. ATP + N-Acetyl-L-glutamate <=> ADP + N-Acetyl-L-glutamate 5-phosphate (R02649, EC 2.7.2.8). Catalysed by acetylglutamate kinase: argB (NLZ15_21510).
Step 3: N-Acetyl-L-glutamate 5-phosphate <=> N-Acetyl-L-glutamate 5-semialdehyde. N-Acetyl-L-glutamate 5-semialdehyde + Orthophosphate + NADP+ <=> N-Acetyl-L-glutamate 5-phosphate + NADPH + H+ (R03443, EC 1.2.1.38). Catalysed by N-acetyl-gamma-glutamyl-phosphate reductase: argC (NLZ15_21515).
Step 4: N-Acetyl-L-glutamate 5-semialdehyde <=> N-Acetylornithine. N-Acetylornithine + 2-Oxoglutarate <=> N-Acetyl-L-glutamate 5-semialdehyde + L-Glutamate (R02283, EC 2.6.1.11). Catalysed by acetylornithine/N-succinyldiaminopimelate aminotransferase: NLZ15_01715.
Step 5: N-Acetylornithine <=> L-Ornithine. N-Acetylornithine + H2O <=> Acetate + L-Ornithine (R00669, EC 3.5.1.16). Catalysed by acetylornithine deacetylase: argE (NLZ15_21520).

[Reaction sequence 37]
Step 1: IMP <=> Xanthosine 5'-phosphate. IMP + NAD+ + H2O <=> Xanthosine 5'-phosphate + NADH + H+ (R01130, EC 1.1.1.205). Catalysed by IMP dehydrogenase: guaB (NLZ15_16195).
Step 2: Xanthosine 5'-phosphate <=> GMP. ATP + Xanthosine 5'-phosphate + Ammonia <=> AMP + Diphosphate + GMP (R01230, EC 6.3.5.2). Catalysed by GMP synthase (glutamine-hydrolysing): NLZ15_10600, guaA (NLZ15_16190). Alternatively: ATP + Xanthosine 5'-phosphate + L-Glutamine + H2O <=> AMP + Diphosphate + GMP + L-Glutamate (R01231, EC 6.3.5.2). Catalysed by GMP synthase (glutamine-hydrolysing): NLZ15_10600, guaA.
Step 3: GMP <=> GDP. ATP + GMP <=> ADP + GDP (R00332, EC 2.7.4.8). Catalysed by guanylate kinase: gmk (NLZ15_21890).
Step 4: GDP <=> GTP. ATP + GDP <=> ADP + GTP (R00330, EC 2.7.4.6). Catalysed by nucleoside-diphosphate kinase: ndk.

[Reaction sequence 38]
Step 1: UMP <=> UDP. ATP + UMP <=> ADP + UDP (R00158, EC 2.7.4.22). Catalysed by uridylate kinase: pyrH (NLZ15_17965).
Step 2: UDP <=> UTP. ATP + UDP <=> ADP + UTP (R00156, EC 2.7.4.6). Catalysed by nucleoside-diphosphate kinase: ndk.
Step 3: UTP <=> CTP. ATP + UTP + Ammonia <=> ADP + Orthophosphate + CTP (R00571, EC 6.3.4.2). Catalysed by CTP synthase: pyrG (NLZ15_04260). Alternatively: ATP + UTP + L-Glutamine + H2O <=> ADP + Orthophosphate + CTP + L-Glutamate (R00573, EC 6.3.4.2). Catalysed by CTP synthase: pyrG.
Step 4: CTP <=> CDP. ATP + CDP <=> ADP + CTP (R00570, EC 2.7.4.6). Catalysed by nucleoside-diphosphate kinase: ndk.

[Reaction sequence 39]
Step 1: D-Glucuronate <=> D-Fructuronate (R01482, EC 5.3.1.12). Catalysed by glucuronate isomerase: uxaC (NLZ15_10775), uxaC (NLZ15_19270).
Step 2: D-Fructuronate <=> D-Mannonate. D-Mannonate + NAD+ <=> D-Fructuronate + NADH + H+ (R02454, EC 1.1.1.57). Catalysed by fructuronate reductase: NLZ15_01520, NLZ15_10785.
Step 3: D-Mannonate <=> 2-Dehydro-3-deoxy-D-gluconate. D-Mannonate <=> 2-Dehydro-3-deoxy-D-gluconate + H2O (R05606, EC 4.2.1.8). Catalysed by mannonate dehydratase: uxuA (NLZ15_01525); mannonate dehydratase: rspA (NLZ15_10770).
Step 4: 2-Dehydro-3-deoxy-D-gluconate <=> 2-Dehydro-3-deoxy-6-phospho-D-gluconate. ATP + 2-Dehydro-3-deoxy-D-gluconate <=> ADP + 2-Dehydro-3-deoxy-6-phospho-D-gluconate (R01541, EC 2.7.1.45). Catalysed by 2-dehydro-3-deoxygluconokinase: NLZ15_00615, NLZ15_00825.
Step 5: 2-Dehydro-3-deoxy-6-phospho-D-gluconate <=> Pyruvate + D-Glyceraldehyde 3-phosphate. 2-Dehydro-3-deoxy-6-phospho-D-gluconate <=> D-Glyceraldehyde 3-phosphate + Pyruvate (R05605, EC 4.1.2.14). Catalysed by 2-dehydro-3-deoxyphosphogluconate aldolase / (4S)-4-hydroxy-2-oxoglutarate aldolase: NLZ15_12960, NLZ15_21950.

[Reaction sequence 40]
Step 1: Sedoheptulose 7-phosphate <=> D-glycero-beta-D-manno-Heptose 7-phosphate (R05645, EC 5.3.1.28). Catalysed by D-sedoheptulose 7-phosphate isomerase: lpcA (NLZ15_17725).
Step 2: D-glycero-beta-D-manno-Heptose 7-phosphate <=> D-glycero-beta-D-manno-Heptose 1,7-bisphosphate. ATP + D-glycero-beta-D-manno-Heptose 7-phosphate <=> ADP + D-glycero-beta-D-manno-Heptose 1,7-bisphosphate (R05646, EC 2.7.1.167). Catalysed by D-beta-D-heptose 7-phosphate kinase / D-beta-D-heptose 1-phosphate adenosyltransferase: hldE (NLZ15_18690).
Step 3: D-glycero-beta-D-manno-Heptose 1,7-bisphosphate <=> D-glycero-beta-D-manno-Heptose 1-phosphate. D-glycero-beta-D-manno-Heptose 1,7-bisphosphate + H2O <=> D-glycero-beta-D-manno-Heptose 1-phosphate + Orthophosphate (R05647, EC 3.1.3.82). Catalysed by D-glycero-D-manno-heptose 1,7-bisphosphate phosphatase: gmhB (NLZ15_17815).
Step 4: D-glycero-beta-D-manno-Heptose 1-phosphate <=> ADP-D-glycero-beta-D-manno-heptose. ATP + D-glycero-beta-D-manno-Heptose 1-phosphate <=> Diphosphate + ADP-D-glycero-beta-D-manno-heptose (R05644, EC 2.7.7.70). Catalysed by D-beta-D-heptose 7-phosphate kinase / D-beta-D-heptose 1-phosphate adenosyltransferase: hldE.
Step 5: ADP-D-glycero-beta-D-manno-heptose <=> ADP-L-glycero-beta-D-manno-heptose (R05176, EC 5.1.3.20). Catalysed by ADP-L-glycero-D-manno-heptose 6-epimerase: rfaD (NLZ15_21755).

[Reaction sequence 41]
Step 1: L-Aspartate <=> Iminoaspartate. L-Aspartate + Oxygen <=> Iminoaspartate + Hydrogen peroxide (R00481, EC 1.4.3.16). Catalysed by L-aspartate oxidase: nadB (NLZ15_05525).
Step 2: Iminoaspartate <=> Quinolinate. Quinolinate + 2 H2O + Orthophosphate <=> Iminoaspartate + Glycerone phosphate (R04292, EC 2.5.1.72). Catalysed by quinolinate synthase: nadA (NLZ15_07310).
Step 3: Quinolinate <=> Nicotinate D-ribonucleotide. Nicotinate D-ribonucleotide + Diphosphate + CO2 <=> Quinolinate + 5-Phospho-alpha-D-ribose 1-diphosphate (R03348, EC 2.4.2.19). Catalysed by nicotinate-nucleotide pyrophosphorylase (carboxylating): nadC (NLZ15_18270).
Step 4: Nicotinate D-ribonucleotide <=> Deamino-NAD+. ATP + Nicotinate D-ribonucleotide <=> Diphosphate + Deamino-NAD+ (R03005, EC 2.7.7.1, 2.7.7.18). Catalysed by nicotinate-nucleotide adenylyltransferase: nadD (NLZ15_06885); HTH-type transcriptional regulator, transcriptional repressor of NAD biosynthesis genes: nadR (NLZ15_19040).
Step 5: Deamino-NAD+ <=> NAD+. ATP + Deamino-NAD+ + Ammonia <=> AMP + Diphosphate + NAD+ (R00189, EC 6.3.1.5). Catalysed by NAD+ synthase: nadE (NLZ15_12195).

[Reaction sequence 42]
Step 1: L-Valine <=> 3-Methyl-2-oxobutanoic acid. Reaction R01214 (NLZ15_21395), as in step 5 of reaction sequence 7.
Step 2: 3-Methyl-2-oxobutanoic acid <=> 2-Dehydropantoate. 5,10-Methylenetetrahydrofolate + 3-Methyl-2-oxobutanoic acid + H2O <=> Tetrahydrofolate + 2-Dehydropantoate (R01226, EC 2.1.2.11). Catalysed by 3-methyl-2-oxobutanoate hydroxymethyltransferase: panB (NLZ15_18115).
Step 3: 2-Dehydropantoate <=> (R)-Pantoate. (R)-Pantoate + NADP+ <=> 2-Dehydropantoate + NADPH + H+ (R02472, EC 1.1.1.169). Catalysed by 2-dehydropantoate 2-reductase: panE (NLZ15_16580).
Step 4: New starting compound: L-Aspartate <=> beta-Alanine. L-Aspartate <=> beta-Alanine + CO2 (R00489, EC 4.1.1.11). Catalysed by aspartate 1-decarboxylase: panD (NLZ15_18125).
Step 5: (R)-Pantoate + beta-Alanine <=> Pantothenate. ATP + (R)-Pantoate + beta-Alanine <=> AMP + Diphosphate + Pantothenate (R02473, EC 6.3.2.1). Catalysed by pantoate--beta-alanine ligase: panC (NLZ15_18120).

[Reaction sequence 43]
Step 1: Pantothenate <=> D-4'-Phosphopantothenate. ATP + Pantothenate <=> ADP + D-4'-Phosphopantothenate (R03018, EC 2.7.1.33). Catalysed by type I pantothenate kinase: coaA (NLZ15_20990).
Step 2: D-4'-Phosphopantothenate <=> (R)-4'-Phosphopantothenoyl-L-cysteine. CTP + D-4'-Phosphopantothenate + L-Cysteine <=> CMP + Diphosphate + (R)-4'-Phosphopantothenoyl-L-cysteine (R04231, EC 6.3.2.5). Catalysed by phosphopantothenoylcysteine decarboxylase / phosphopantothenate---cysteine ligase: coaBC (NLZ15_21840).
Step 3: (R)-4'-Phosphopantothenoyl-L-cysteine <=> Pantetheine 4'-phosphate. (R)-4'-Phosphopantothenoyl-L-cysteine <=> Pantetheine 4'-phosphate + CO2 (R03269, EC 4.1.1.36). Catalysed by phosphopantothenoylcysteine decarboxylase / phosphopantothenate---cysteine ligase: coaBC.
Step 4: Pantetheine 4'-phosphate <=> Dephospho-CoA. ATP + Pantetheine 4'-phosphate <=> Diphosphate + Dephospho-CoA (R03035, EC 2.7.7.3). Catalysed by pantetheine-phosphate adenylyltransferase: coaD (NLZ15_21815).
Step 5: Dephospho-CoA <=> CoA. ATP + Dephospho-CoA <=> ADP + CoA (R00130, EC 2.7.1.24). Catalysed by dephospho-CoA kinase: coaE (NLZ15_18295).

[Reaction sequence 44]
Step 1: Pimeloyl-[acyl-carrier protein] <=> 8-Amino-7-oxononanoate. Pimeloyl-[acyl-carrier protein] + L-Alanine <=> 8-Amino-7-oxononanoate + Acyl-carrier protein + CO2 (R10124, EC 2.3.1.47). Catalysed by 8-amino-7-oxononanoate synthase: bioF (NLZ15_07445).
Step 2: New starting compound: Pimeloyl-CoA <=> 8-Amino-7-oxononanoate. Pimeloyl-CoA + L-Alanine <=> 8-Amino-7-oxononanoate + CoA + CO2 (R03210, EC 2.3.1.47). Catalysed by 8-amino-7-oxononanoate synthase: bioF.
Step 3: 8-Amino-7-oxononanoate <=> 7,8-Diaminononanoate. S-Adenosyl-L-methionine + 8-Amino-7-oxononanoate <=> S-Adenosyl-4-methylthio-2-oxobutanoate + 7,8-Diaminononanoate (R03231, EC 2.6.1.62). Catalysed by adenosylmethionine---8-amino-7-oxononanoate aminotransferase: bioA (NLZ15_07435).
Step 4: 7,8-Diaminononanoate <=> Dethiobiotin. ATP + 7,8-Diaminononanoate + CO2 <=> ADP + Orthophosphate + Dethiobiotin (R03182, EC 6.3.3.3). Catalysed by dethiobiotin synthetase: bioD (NLZ15_07455), bioD (NLZ15_10695).
Step 5: Dethiobiotin <=> Biotin. Dethiobiotin + Sulfur donor + 2 S-Adenosyl-L-methionine + 2 e- + 2 H+ <=> Biotin + 2 L-Methionine + 2 5'-Deoxyadenosine (R01078, EC 2.8.1.6). Catalysed by biotin synthase: bioB (NLZ15_07440).

[Reaction sequence 45]
Step 1: D-Galactonate <=> 2-Dehydro-3-deoxy-D-galactonate. D-Galactonate <=> 2-Dehydro-3-deoxy-D-galactonate + H2O (R03033, EC 4.2.1.6). Catalysed by galactonate dehydratase: dgoD (NLZ15_00035), dgoD (NLZ15_04900).
Step 2: 2-Dehydro-3-deoxy-D-galactonate <=> 2-Dehydro-3-deoxy-6-phospho-D-galactonate. ATP + 2-Dehydro-3-deoxy-D-galactonate <=> ADP + 2-Dehydro-3-deoxy-6-phospho-D-galactonate (R03387, EC 2.7.1.58). Catalysed by 2-dehydro-3-deoxygalactonokinase: NLZ15_19015, NLZ15_21960.
Step 3: 2-Dehydro-3-deoxy-6-phospho-D-galactonate <=> D-Glyceraldehyde 3-phosphate. 2-Dehydro-3-deoxy-6-phospho-D-galactonate <=> Pyruvate + D-Glyceraldehyde 3-phosphate (R01064, EC 4.1.2.21). Catalysed by 2-dehydro-3-deoxyphosphogalactonate aldolase: NLZ15_19010.
Step 4: D-Glyceraldehyde 3-phosphate <=> 3-Phospho-D-glyceroyl phosphate. Reaction R01061 (gap, gapA), as in step 6 of reaction sequence 11.
Step 5: 3-Phospho-D-glyceroyl phosphate <=> 3-Phospho-D-glycerate. Reaction R01512 (pgk), as in step 7 of reaction sequence 11.

[Reaction sequence 46]
Step 1: Nitrate <=> Nitrite. Nitrite + Acceptor + H2O <=> Nitrate + Reduced acceptor (R00798, EC 1.7.99.-). Catalysed by nitrate reductase / nitrite oxidoreductase, alpha subunit: NLZ15_09435, NLZ15_11525; nitrate reductase / nitrite oxidoreductase, beta subunit: narH (NLZ15_09440), narH (NLZ15_11530); assimilatory nitrate reductase catalytic subunit: NLZ15_09390; nitrate reductase gamma subunit: narI (NLZ15_09450), narI (NLZ15_11540); nitrate reductase (cytochrome): napA (NLZ15_16035); nitrate reductase (cytochrome), electron transfer subunit: napB (NLZ15_16020). Alternatively: Nitrate + Hydroquinone <=> Nitrite + Quinone + H2O (R09497, EC 1.7.5.1). Catalysed by nitrate reductase / nitrite oxidoreductase, alpha subunit: NLZ15_09435, NLZ15_11525; nitrate reductase / nitrite oxidoreductase, beta subunit: narH; nitrate reductase gamma subunit: narI. Alternatively: 2 Ferrocytochrome + Nitrate <=> 2 Ferricytochrome + Nitrite + H2O (R03071, EC 1.9.6.1). Catalysed by nitrate reductase (cytochrome): napA.
Step 2: Nitrite <=> Ammonia. Ammonia + 3 NAD+ + 2 H2O <=> Nitrite + 3 NADH + 3 H+ (R00787, EC 1.7.1.15, 1.7.1.4). Catalysed by nitrite reductase [NAD(P)H]: nirB (NLZ15_09385); nitrite reductase (NADH) large subunit: nirB (NLZ15_01680); nitrite reductase (NADH) small subunit: nirD (NLZ15_01675). Alternatively: Ammonia + 2 H2O + 6 Ferricytochrome c <=> Nitrite + 6 Ferrocytochrome c + 6 H+ (R05712, EC 1.7.2.2). Catalysed by nitrite reductase (cytochrome c-552): nrfA (NLZ15_00175).

[Reaction sequence 47]
Step 1: D-Galacturonate <=> D-Tagaturonate (R01983, EC 5.3.1.12). Catalysed by glucuronate isomerase: uxaC.
Step 2: D-Tagaturonate <=> D-Altronate. D-Altronate + NAD+ <=> D-Tagaturonate + NADH + H+ (R02555, EC 1.1.1.58). Catalysed by tagaturonate reductase: NLZ15_11305.
Step 3: D-Altronate <=> 2-Dehydro-3-deoxy-D-gluconate. D-Altronate <=> 2-Dehydro-3-deoxy-D-gluconate + H2O (R01540, EC 4.2.1.7). Catalysed by altronate hydrolase: NLZ15_19265.
Step 4: 2-Dehydro-3-deoxy-D-gluconate <=> 2-Dehydro-3-deoxy-6-phospho-D-gluconate. Reaction R01541 (NLZ15_00615, NLZ15_00825), as in step 4 of reaction sequence 39.
Step 5: 2-Dehydro-3-deoxy-6-phospho-D-gluconate <=> Pyruvate + D-Glyceraldehyde 3-phosphate. Reaction R05605 (NLZ15_12960, NLZ15_21950), as in step 5 of reaction sequence 39.

[Reaction sequence 48]
Step 1: L-Arginine <=> N2-Succinyl-L-arginine. Succinyl-CoA + L-Arginine <=> CoA + N2-Succinyl-L-arginine (R00832, EC 2.3.1.109). Catalysed by arginine N-succinyltransferase: astA (NLZ15_12235).
Step 2: N2-Succinyl-L-arginine <=> N2-Succinyl-L-ornithine. N2-Succinyl-L-arginine + 2 H2O <=> N2-Succinyl-L-ornithine + CO2 + 2 Ammonia (R04189, EC 3.5.3.23). Catalysed by succinylarginine dihydrolase: astB (NLZ15_12225).
Step 3: N2-Succinyl-L-ornithine <=> N-Succinyl-L-glutamate 5-semialdehyde. N2-Succinyl-L-ornithine + 2-Oxoglutarate <=> N-Succinyl-L-glutamate 5-semialdehyde + L-Glutamate (R04217, EC 2.6.1.81). Catalysed by succinylornithine aminotransferase: NLZ15_12240.
Step 4: N-Succinyl-L-glutamate 5-semialdehyde <=> N-Succinyl-L-glutamate. N-Succinyl-L-glutamate 5-semialdehyde + NAD+ + H2O <=> N-Succinyl-L-glutamate + NADH + H+ (R05049, EC 1.2.1.71). Catalysed by succinylglutamic semialdehyde dehydrogenase: astD (NLZ15_12230).
Step 5: N-Succinyl-L-glutamate <=> L-Glutamate. N-Succinyl-L-glutamate + H2O <=> L-Glutamate + Succinate (R00411, EC 3.5.1.96). Catalysed by succinylglutamate desuccinylase: astE (NLZ15_12220).

[Reaction sequence 49]
Step 1: GTP <=> (8S)-3',8-Cyclo-7,8-dihydroguanosine 5'-triphosphate. GTP + S-Adenosyl-L-methionine + Reduced acceptor <=> (8S)-3',8-Cyclo-7,8-dihydroguanosine 5'-triphosphate + 5'-Deoxyadenosine + L-Methionine + Acceptor (R09394, EC 4.1.99.22). Catalysed by GTP 3',8-cyclase: moaA (NLZ15_07475).
Step 2: (8S)-3',8-Cyclo-7,8-dihydroguanosine 5'-triphosphate <=> Precursor Z. (8S)-3',8-Cyclo-7,8-dihydroguanosine 5'-triphosphate + H2O <=> Precursor Z + Diphosphate (R11372, EC 4.6.1.17). Catalysed by cyclic pyranopterin monophosphate synthase: moaC (NLZ15_07485).
Step 3: Precursor Z <=> Molybdopterin. Precursor Z + 2 Thiocarboxy-[sulfur-carrier protein] <=> Molybdopterin + 2 Sulfur-carrier protein (R09395, EC 2.8.1.12). Catalysed by molybdopterin synthase catalytic subunit: moaE (NLZ15_07495).
Step 4: Molybdopterin <=> Adenylated molybdopterin. ATP + Molybdopterin <=> Diphosphate + Adenylated molybdopterin (R09726, EC 2.7.7.75). Catalysed by molybdopterin adenylyltransferase: moaB (NLZ15_07480); molybdopterin adenylyltransferase: mog (NLZ15_02910).
Step 5: Adenylated molybdopterin <=> Molybdoenzyme molybdenum cofactor. Adenylated molybdopterin + Molybdate <=> Molybdoenzyme molybdenum cofactor + AMP + H2O (R09735, EC 2.10.1.1). Catalysed by molybdopterin molybdotransferase: moeA (NLZ15_14210).

[Reaction sequence 50]
Step 1: IMP <=> N6-(1,2-Dicarboxyethyl)-AMP. GTP + IMP + L-Aspartate <=> GDP + Orthophosphate + N6-(1,2-Dicarboxyethyl)-AMP (R01135, EC 6.3.4.4). Catalysed by adenylosuccinate synthase: NLZ15_19985.
Step 2: N6-(1,2-Dicarboxyethyl)-AMP <=> AMP. N6-(1,2-Dicarboxyethyl)-AMP <=> Fumarate + AMP (R01083, EC 4.3.2.2). Catalysed by adenylosuccinate lyase: purB.
Step 3: AMP <=> ADP. ATP + AMP <=> 2 ADP (R00127, EC 2.7.4.3). Catalysed by adenylate kinase: adk (NLZ15_05690).
Step 4: ADP <=> ATP. ATP + NDP <=> ADP + Nucleoside triphosphate (R00331, EC 2.7.4.6). Catalysed by nucleoside-diphosphate kinase: ndk.

[Reaction sequence 51]
Step 1: L-Arginine <=> Agmatine. L-Arginine <=> Agmatine + CO2 (R00566, EC 4.1.1.19). Catalysed by arginine decarboxylase: speA (NLZ15_03570).
Step 2: Agmatine <=> Putrescine. Agmatine + H2O <=> Putrescine + Urea (R01157, EC 3.5.3.11). Catalysed by agmatinase: speB (NLZ15_03575).
Step 3: New starting compound: S-Adenosyl-L-methionine <=> S-Adenosylmethioninamine. S-Adenosyl-L-methionine + H+ <=> S-Adenosylmethioninamine + CO2 (R00178, EC 4.1.1.50). Catalysed by S-adenosylmethionine decarboxylase: speD (NLZ15_18185).
Step 4: S-Adenosylmethioninamine + Putrescine <=> Spermidine. S-Adenosylmethioninamine + Putrescine <=> 5'-Methylthioadenosine + Spermidine (R01920, EC 2.5.1.16). Catalysed by spermidine synthase: speE (NLZ15_18180).

[Reaction sequence 52]
Step 1: D-Ribulose 5-phosphate <=> D-Arabinose 5-phosphate. D-Arabinose 5-phosphate <=> D-Ribulose 5-phosphate (R01530, EC 5.3.1.13). Catalysed by arabinose-5-phosphate isomerase: kdsD (NLZ15_19670).
Step 2: D-Arabinose 5-phosphate <=> 3-Deoxy-D-manno-octulosonate 8-phosphate. 3-Deoxy-D-manno-octulosonate 8-phosphate + Orthophosphate <=> Phosphoenolpyruvate + D-Arabinose 5-phosphate + H2O (R03254, EC 2.5.1.55). Catalysed by 2-dehydro-3-deoxyphosphooctonate aldolase (KDO 8-P synthase): kdsA (NLZ15_09335).
Step 3: 3-Deoxy-D-manno-octulosonate 8-phosphate <=> 3-Deoxy-D-manno-octulosonate. 3-Deoxy-D-manno-octulosonate 8-phosphate + H2O <=> 3-Deoxy-D-manno-octulosonate + Orthophosphate (R03350, EC 3.1.3.45). Catalysed by 3-deoxy-D-manno-octulosonate 8-phosphate phosphatase (KDO 8-P phosphatase): kdsC (NLZ15_19675).
Step 4: 3-Deoxy-D-manno-octulosonate <=> CMP-3-deoxy-D-manno-octulosonate. CTP + 3-Deoxy-D-manno-octulosonate <=> Diphosphate + CMP-3-deoxy-D-manno-octulosonate (R03351, EC 2.7.7.38). Catalysed by 3-deoxy-manno-octulosonate cytidylyltransferase (CMP-KDO synthetase): kdsB (NLZ15_13795).

[Reaction sequence 53 (genes listed for only part of it)]
Step 1: L-Histidine <=> Urocanate. L-Histidine <=> Urocanate + Ammonia (R01168, EC 4.3.1.3). Catalysed by histidine ammonia-lyase: hutH (NLZ15_07425).
Step 2: Urocanate <=> 4-Imidazolone-5-propanoate. 4-Imidazolone-5-propanoate <=> Urocanate + H2O (R02914, EC 4.2.1.49). Catalysed by urocanate hydratase: hutU (NLZ15_07420).
Step 3: 4-Imidazolone-5-propanoate <=> N-Formimino-L-glutamate. 4-Imidazolone-5-propanoate + H2O <=> N-Formimino-L-glutamate (R02288, EC 3.5.2.7). Catalysed by imidazolonepropionase: hutI (NLZ15_07405).
Step 4: N-Formimino-L-glutamate <=> N-Formyl-L-glutamate. Reaction R02286. No gene is listed for this step.
Step 5: N-Formyl-L-glutamate <=> L-Glutamate. Reaction R00525. No gene is listed for this step.
  Alternative to steps 4-5: N-Formimino-L-glutamate <=> L-Glutamate. N-Formimino-L-glutamate + H2O <=> L-Glutamate + Formamide (R02285, EC 3.5.3.8). Catalysed by formiminoglutamase: hutG (NLZ15_07410).

[Reaction sequence 54]
Step 1: Sulfate <=> Adenylyl sulfate. ATP + Sulfate <=> Diphosphate + Adenylyl sulfate (R00529, EC 2.7.7.4). Catalysed by sulfate adenylyltransferase subunit 1: cysN (NLZ15_04320); sulfate adenylyltransferase subunit 2: cysD (NLZ15_04315).
Step 2: Adenylyl sulfate <=> 3'-Phosphoadenylyl sulfate. ATP + Adenylyl sulfate <=> ADP + 3'-Phosphoadenylyl sulfate (R00509, EC 2.7.1.25). Catalysed by adenylylsulfate kinase: cysC (NLZ15_04325).
Step 3: 3'-Phosphoadenylyl sulfate <=> Sulfite. Thioredoxin + 3'-Phosphoadenylyl sulfate <=> Thioredoxin disulfide + Sulfite + Adenosine 3',5'-bisphosphate (R02021, EC 1.8.4.8). Catalysed by phosphoadenosine phosphosulfate reductase: cysH (NLZ15_04295).
Step 4: Sulfite <=> Hydrogen sulfide. Hydrogen sulfide + 3 NADP+ + 3 H2O <=> Sulfite + 3 NADPH + 3 H+ (R00858, EC 1.8.1.2). Catalysed by sulfite reductase (NADPH) flavoprotein alpha-component: cysJ (NLZ15_04285); sulfite reductase (NADPH) hemoprotein beta-component: cysI (NLZ15_04290).

[Reaction sequence 55]
Step 1: Glycine + Lipoylprotein <=> [Protein]-S8-aminomethyldihydrolipoyllysine + CO2 (R03425, EC 1.4.4.2). Catalysed by glycine cleavage system P protein (glycine dehydrogenase): gcvP (NLZ15_03710).
Step 2: [Protein]-S8-aminomethyldihydrolipoyllysine + Tetrahydrofolate <=> Dihydrolipoylprotein + 5,10-Methylenetetrahydrofolate + Ammonia (R04125, EC 2.1.2.10). Catalysed by glycine cleavage system T protein (aminomethyltransferase): gcvT (NLZ15_03700).
Step 3: Dihydrolipoylprotein <=> Lipoylprotein. Dihydrolipoylprotein + NAD+ <=> Lipoylprotein + NADH + H+ (R03815, EC 1.8.1.4). Catalysed by dihydrolipoyl dehydrogenase: lpdA.
Step 4: From the substrate of step 2: Glycine + Tetrahydrofolate <=> Ammonia + 5,10-Methylenetetrahydrofolate. Glycine + Tetrahydrofolate + NAD+ <=> 5,10-Methylenetetrahydrofolate + Ammonia + CO2 + NADH + H+ (R01221, EC 1.4.1.27). Catalysed by glycine cleavage system P protein (glycine dehydrogenase): gcvP; dihydrolipoyl dehydrogenase: lpdA; glycine cleavage system T protein (aminomethyltransferase): gcvT; glycine cleavage system H protein: gcvH (NLZ15_03705).

[Reaction sequence 56]
Step 1: D-Galactose <=> alpha-D-Galactose (R10619, EC 5.1.3.3). Catalysed by aldose 1-epimerase: galM (NLZ15_07340), NLZ15_22000.
Step 2: alpha-D-Galactose <=> alpha-D-Galactose 1-phosphate. ATP + alpha-D-Galactose <=> ADP + alpha-D-Galactose 1-phosphate (R01092, EC 2.7.1.6). Catalysed by galactokinase: galK (NLZ15_07345).
Step 3: alpha-D-Galactose 1-phosphate + UDP-glucose <=> UDP-alpha-D-galactose + D-Glucose 1-phosphate. UDP-glucose + alpha-D-Galactose 1-phosphate <=> D-Glucose 1-phosphate + UDP-alpha-D-galactose (R00955, EC 2.7.7.12). Catalysed by UDPglucose--hexose-1-phosphate uridylyltransferase: galT (NLZ15_07350).
Step 4: UDP-alpha-D-galactose <=> UDP-glucose. UDP-glucose <=> UDP-alpha-D-galactose (R00291, EC 5.1.3.2). Catalysed by UDP-glucose 4-epimerase: galE (NLZ15_07355).

[Reaction sequence 57]
Step 1: 3-Methyl-2-oxobutanoic acid + Acetyl-CoA <=> alpha-Isopropylmalate. alpha-Isopropylmalate + CoA <=> Acetyl-CoA + 3-Methyl-2-oxobutanoic acid + H2O (R01213, EC 2.3.3.13). Catalysed by 2-isopropylmalate synthase: leuA (NLZ15_03375).
Step 2: alpha-Isopropylmalate => (2R,3S)-3-Isopropylmalate. alpha-Isopropylmalate <=> 2-Isopropylmaleate + H2O (R03968, EC 4.2.1.33). Catalysed by 3-isopropylmalate/(R)-2-methylmalate dehydratase large subunit: leuC (NLZ15_03365), leuC (NLZ15_09145); 3-isopropylmalate/(R)-2-methylmalate dehydratase small subunit: leuD (NLZ15_03360), leuD (NLZ15_09150). Then: (2R,3S)-3-Isopropylmalate <=> 2-Isopropylmaleate + H2O (R04001, EC 4.2.1.33). Catalysed by 3-isopropylmalate/(R)-2-methylmalate dehydratase large subunit: leuC; 3-isopropylmalate/(R)-2-methylmalate dehydratase small subunit: leuD.
Step 3: (2R,3S)-3-Isopropylmalate <=> 4-Methyl-2-oxopentanoate. (2R,3S)-3-Isopropylmalate + NAD+ <=> (2S)-2-Isopropyl-3-oxosuccinate + NADH + H+ (R04426, EC 1.1.1.85). Catalysed by 3-isopropylmalate dehydrogenase: leuB (NLZ15_03370). Then: 4-Methyl-2-oxopentanoate + CO2 <=> (2S)-2-Isopropyl-3-oxosuccinate (R01652). Non-enzymatic.

[Reaction sequence 58 (genes listed for only part of it)]
Step 1: Acetyl-CoA <=> Malonyl-CoA. ATP + Acetyl-CoA + HCO3- <=> ADP + Orthophosphate + Malonyl-CoA (R00742, EC 6.4.1.2). Catalysed by acetyl-CoA carboxylase, biotin carboxylase subunit: accC (NLZ15_02160); acetyl-CoA carboxylase carboxyl transferase subunit alpha: accA (NLZ15_17895); acetyl-CoA carboxylase carboxyl transferase subunit beta: accD (NLZ15_15515); acetyl-CoA carboxylase biotin carboxyl carrier protein: accB (NLZ15_02165).
Step 2: Malonyl-CoA <=> Malonyl-[acyl-carrier protein]. Malonyl-CoA + Acyl-carrier protein <=> CoA + Malonyl-[acyl-carrier protein] (R01626, EC 2.3.1.39). Catalysed by [acyl-carrier-protein] S-malonyltransferase: fabD (NLZ15_08905).
Step 3: From the substrate of step 1: Acetyl-CoA <=> Acetyl-[acyl-carrier protein]. Reaction R01624. No gene is listed for this step.
Step 4: Acetyl-[acyl-carrier protein] + Malonyl-[acyl-carrier protein] <=> Acetoacetyl-[acp]. Reaction R04355 (NLZ15_01070, fabB, NLZ15_01055, fabF), as in step 1 of reaction sequence 1.
  Alternative to steps 3-4: Acetyl-CoA + Malonyl-[acyl-carrier protein] <=> Acetoacetyl-[acp]. Acetyl-CoA + Malonyl-[acyl-carrier protein] <=> Acetoacetyl-[acp] + CoA + CO2 (R10707, EC 2.3.1.180). Catalysed by 3-oxoacyl-[acyl-carrier-protein] synthase III: NLZ15_08900.

[Reaction sequence 59]
Step 1: Pyruvate + Thiamin diphosphate => 2-(alpha-Hydroxyethyl)thiamine diphosphate. Pyruvate + Thiamin diphosphate <=> 2-(alpha-Hydroxyethyl)thiamine diphosphate + CO2 (R00014, EC 1.2.4.1, 2.2.1.6). Catalysed by pyruvate dehydrogenase E1 component: aceE (NLZ15_18245); acetolactate synthase I/II/III large subunit: ilvB, ilvI, ilvG; acetolactate synthase I/III small subunit: ilvN; acetolactate synthase II small subunit: ilvM.
Step 2: 2-(alpha-Hydroxyethyl)thiamine diphosphate + Enzyme N6-(lipoyl)lysine <=> [Dihydrolipoyllysine-residue acetyltransferase] S-acetyldihydrolipoyllysine + Thiamin diphosphate (R03270, EC 1.2.4.1). Catalysed by pyruvate dehydrogenase E1 component: aceE.
Step 3: [Dihydrolipoyllysine-residue acetyltransferase] S-acetyldihydrolipoyllysine => Acetyl-CoA + Enzyme N6-(dihydrolipoyl)lysine. Acetyl-CoA + Enzyme N6-(dihydrolipoyl)lysine <=> CoA + [Dihydrolipoyllysine-residue acetyltransferase] S-acetyldihydrolipoyllysine (R02569, EC 2.3.1.12). Catalysed by pyruvate dehydrogenase E2 component (dihydrolipoyllysine-residue acetyltransferase): aceF (NLZ15_18240).
  Alternative to steps 1-3: Pyruvate <=> Acetyl-CoA. Pyruvate + CoA + NAD+ <=> Acetyl-CoA + CO2 + NADH + H+ (R00209, EC 1.2.1.104). Catalysed by pyruvate dehydrogenase E1 component: aceE; dihydrolipoyl dehydrogenase: lpdA; pyruvate dehydrogenase E2 component (dihydrolipoyllysine-residue acetyltransferase): aceF. Alternatively: 2 Reduced ferredoxin + Acetyl-CoA + CO2 + 2 H+ <=> 2 Oxidized ferredoxin + Pyruvate + CoA (R01196, EC 1.2.7.1). Catalysed by pyruvate-ferredoxin/flavodoxin oxidoreductase: nifJ (NLZ15_09940). Alternatively: Pyruvate + CoA + Oxidized flavodoxin <=> Acetyl-CoA + CO2 + Reduced flavodoxin (R10866, EC 1.2.8.1). Catalysed by pyruvate-ferredoxin/flavodoxin oxidoreductase: nifJ.
Step 4: Enzyme N6-(dihydrolipoyl)lysine <=> Enzyme N6-(lipoyl)lysine. Reaction R07618 (lpdA), as in step 6 of reaction sequence 6.

[Reaction sequence 60]
Step 1: Octanoyl-[acp] <=> [Lipoyl-carrier protein E2]-N6-octanoyl-L-lysine. Octanoyl-[acp] + Lipoyl-carrier protein E2 <=> [Lipoyl-carrier protein E2]-N6-octanoyl-L-lysine + Acyl-carrier protein (R12427, EC 2.3.1.181). Catalysed by lipoyl(octanoyl) transferase: lipB (NLZ15_06835).
Step 2: [Lipoyl-carrier protein E2]-N6-octanoyl-L-lysine <=> Enzyme N6-(dihydrolipoyl)lysine. [Lipoyl-carrier protein E2]-N6-octanoyl-L-lysine + [Fe-S] cluster scaffold protein carrying a [4Fe-4S]2+ cluster + 2 S-Adenosyl-L-methionine + 2 Reduced [2Fe-2S] ferredoxin + 8 H+ <=> Enzyme N6-(dihydrolipoyl)lysine + [Fe-S] cluster scaffold protein + 2 Hydrogen sulfide + 4 Fe2+ + 2 L-Methionine + 2 5'-Deoxyadenosine + 2 Oxidized [2Fe-2S] ferredoxin (R12423, EC 2.8.1.8). Catalysed by lipoyl synthase: lipA (NLZ15_06830).
Step 3: From the substrate of step 1: Octanoyl-[acp] <=> [Glycine cleavage system H]-N6-octanoyl-L-lysine. Octanoyl-[acp] + Glycine cleavage system H <=> [Glycine cleavage system H]-N6-octanoyl-L-lysine + Acyl-carrier protein (R12428, EC 2.3.1.181). Catalysed by lipoyl(octanoyl) transferase: lipB.
Step 4: [Glycine cleavage system H]-N6-octanoyl-L-lysine <=> Dihydrolipoylprotein. [Glycine cleavage system H]-N6-octanoyl-L-lysine + [Fe-S] cluster scaffold protein carrying a [4Fe-4S]2+ cluster + 2 S-Adenosyl-L-methionine + 2 Reduced [2Fe-2S] ferredoxin + 8 H+ <=> Dihydrolipoylprotein + [Fe-S] cluster scaffold protein + 2 Hydrogen sulfide + 4 Fe2+ + 2 L-Methionine + 2 5'-Deoxyadenosine + 2 Oxidized [2Fe-2S] ferredoxin (R12424, EC 2.8.1.8). Catalysed by lipoyl synthase: lipA.

[Reaction sequence 61]
Step 1: GMP <=> Guanosine. GMP + H2O <=> Guanosine + Orthophosphate (R01227, EC 3.1.3.5, 3.1.3.-). Catalysed by 5'-nucleotidase: NLZ15_07000; 5'/3'-nucleotidase: surE; 5'-nucleotidase / UDP-sugar diphosphatase: ushA; GMP/IMP 5'-nucleotidase: yrfG.
Step 2: Guanosine <=> Guanine. Guanosine + Orthophosphate <=> Guanine + alpha-D-Ribose 1-phosphate (R02147, EC 2.4.2.1). Catalysed by purine-nucleoside phosphorylase: xapA; purine-nucleoside phosphorylase: deoD; purine-nucleoside/S-methyl-5'-thioadenosine phosphorylase / adenosine deaminase: yfiH; purine/pyrimidine-nucleoside phosphorylase: ppnP.
Step 3: Guanine <=> Xanthine. Guanine + H2O <=> Xanthine + Ammonia (R01676, EC 3.5.4.3). Catalysed by guanine deaminase: guaD (NLZ15_03805).
Step 4: Xanthine <=> Urate. Reaction R02103 (xdhA, NLZ15_11095, NLZ15_11090, xdhB, xdhC, paoA), as in step 7 of reaction sequence 35.

The pathway described above: Metabolic pathways - Atlantibacter subterraneus
KEGG pathway asub01100
